One subsystem of AGORA2 Bacillus cereus ISP2954, a genome-scale metabolic model of Bacillus cereus ISP2954, version 2.01: 11 reactions and 13 genes.

1. adenylsuccinate lyase, EC 4.3.2.2
   N6-(1,2-Dicarboxyethyl)-AMP <=> AMP + Fumarate  (cytosol)
   Genes: (WP_000625682.1 or IGU_RS33175) or (WP_000625682.1 or IGU_RS33175)
   Rhea 16856; KEGG R01083; MetaNetX MNXR95493

2. adenylosuccinate lyase, EC 4.3.2.2
   (S)-2-[5-Amino-1-(5-phospho-D-ribosyl)imidazole-4-carboxamido]succinate <=> 5-Amino-1-(5-Phospho-D-ribosyl)imidazole-4-carboxamide + Fumarate  (cytosol)
   Genes: (WP_000625682.1 or IGU_RS33175) or (IGU_RS33175 or WP_000625682.1)
   MetaNetX MNXR95494

3. Phosphoribosylaminoimidazolecarboxamide Formyltransferase, EC 2.1.2.3
   10-Formyltetrahydrofolate + 5-Amino-1-(5-Phospho-D-ribosyl)imidazole-4-carboxamide <=> 5-Formamido-1-(5-phospho-D-ribosyl)imidazole-4-carboxamide + 5,6,7,8-Tetrahydrofolate  (cytosol)
   Genes: 1053215.3.359_12.peg
   Rhea 22195; KEGG R04560; MetaNetX MNXR95639

4. IMP Cyclohydrolase, EC 2.1.2.3, 3.5.4.10
   H2O + IMP <=> 5-Formamido-1-(5-phospho-D-ribosyl)imidazole-4-carboxamide  (cytosol)
   Genes: 1053215.3.359_12.peg
   Rhea 18448; KEGG R01127; MetaNetX MNXR100783

5. Glutamine Phosphoribosyldiphosphate Amidotransferase, EC 2.4.2.14
   L-glutamine + H2O + 5-Phospho-alpha-D-ribose 1-diphosphate => L-glutamate + Diphosphate + 5-Phospho-beta-D-ribosylamine  (cytosol)
   Genes: 1053215.3.356.peg
   Rhea 14908; KEGG R01072; MetaNetX MNXR100287

6. phosphoribosylglycinamide synthetase, EC 6.3.4.13
   ATP + Glycine + 5-Phospho-beta-D-ribosylamine => ADP + N1-(5-Phospho-D-ribosyl)glycinamide + H+ + phosphate  (cytosol)
   Genes: 1053215.3.360.peg
   MetaNetX MNXR69784

7. phosphoribosylglycinamide formyltransferase, irreversible, EC 2.1.2.2
   10-Formyltetrahydrofolate + N1-(5-Phospho-D-ribosyl)glycinamide => N2-Formyl-N1-(5-phospho-D-ribosyl)glycinamide + H+ + 5,6,7,8-Tetrahydrofolate  (cytosol)
   Genes: 1053215.3.358_3.peg
   MetaNetX MNXR2551

8. Phosphoribosylformylglycinamidine Synthase, EC 6.3.5.3
   ATP + N2-Formyl-N1-(5-phospho-D-ribosyl)glycinamide + L-glutamine + H2O => ADP + 2-(Formamido)-N1-(5-phospho-D-ribosyl)acetamidine + L-glutamate + H+ + phosphate  (cytosol)
   Genes: 1053215.3.353_7.peg or 1053215.3.354_6.peg or 1053215.3.355_5.peg
   MetaNetX MNXR103165

9. phosphoribosylaminoimidazole synthase, EC 6.3.3.1
   ATP + 2-(Formamido)-N1-(5-phospho-D-ribosyl)acetamidine => ADP + 5-amino-1-(5-phospho-D-ribosyl)imidazole + 2 H+ + phosphate  (cytosol)
   Genes: 1053215.3.357_8.peg
   MetaNetX MNXR103157

10. Phosphoribosylaminoimidazole carboxylase, EC 4.1.1.21
   5-amino-1-(5-phospho-D-ribosyl)imidazole + ATP + Bicarbonate => 5-amino-1-(5-phospho-D-ribosyl)imidazole-4-carboxylate + ADP + H+ + phosphate  (cytosol)
   Genes: 1053215.3.349_22.peg or 1053215.3.350_9.peg
   MetaNetX MNXR79878

11. phosphoribosylaminoimidazolesuccinocarboxamide synthase, EC 6.3.2.6
   5-amino-1-(5-phospho-D-ribosyl)imidazole-4-carboxylate + L-aspartate + ATP => (S)-2-[5-Amino-1-(5-phospho-D-ribosyl)imidazole-4-carboxamido]succinate + ADP + H+ + phosphate  (cytosol)
   Genes: 1053215.3.352_10.peg
   MetaNetX MNXR103158

Subsystem: Purine synthesis